A KEGG organism pathway
Organism: Listeria monocytogenes SLCC2372 (serotype 1/2c) (Prokaryotes > Bacteria > Bacilli > Listeria)
Derived from the reference map by orthology, which does not show that the pathway is active here.

## Reactions
* 3-Oxohexanoyl-CoA <=> Butanoyl-CoA + Acetyl-CoA. Acetyl-CoA + Butanoyl-CoA <=> CoA + 3-Oxohexanoyl-CoA (R01177, EC 2.3.1.9). Catalysed by acetyl-CoA C-acetyltransferase: LMOSLCC2372_1475.
* Acetoacetyl-CoA <=> Acetyl-CoA. 2 Acetyl-CoA <=> CoA + Acetoacetyl-CoA (R00238, EC 2.3.1.9). Catalysed by acetyl-CoA C-acetyltransferase: LMOSLCC2372_1475.
* Primary alcohol <=> Aldehyde. Primary alcohol + NAD+ <=> Aldehyde + NADH + H+ (R00623, EC 1.1.1.1). Catalysed by acetaldehyde dehydrogenase / alcohol dehydrogenase: adhE (LMOSLCC2372_1699).

This pathway is Fatty acid degradation - Listeria monocytogenes SLCC2372 (serotype 1/2c).
KEGG pathway lmx00071
Class: Metabolism > Lipid metabolism
